Retinol metabolism in Shewanella baltica (strain OS185)
Subsystem of Path2Models BMID000000141705, a genome-scale metabolic model of Shewanella baltica (strain OS185). It holds 3 reactions and 3 genes.
The model assigns no subsystems; reactions are grouped by the KEGG pathway of their KEGG reaction, so a group may be only a fragment of its pathway. Arrows are two-way because the pipeline did not curate directions.

reaction | equation | compartment | EC | gene rule | PMID
MNXR4592_i: retinol:NAD+ oxidoreductase | H(+) + NADH(2-) + retinal ⇌ all-trans-retinol + NAD(+) | intracellular | 1.1.1.1, 1.1.1.105 | Shew185_2408 | -
MNXR4593_i: retinol: NADP+ oxidoreductase | H(+) + retinal + NADPH ⇌ all-trans-retinol + NADP(+) | intracellular | 1.1.1.-, 1.1.1.105, 1.1.1.300 | Shew185_2408 | -
MNXR6164_i: retinyl-palmitate palmitohydrolase | H2O + all-trans-retinyl palmitate ⇌ H(+) + palmitate + all-trans-retinol | intracellular | 3.1.1.-, 3.1.1.1, 3.1.1.13, 3.1.1.21, 3.1.1.3, 3.1.1.64 | MetaCyc_GJ99_2702_MONOMER or MetaCyc_GJ99_4335_MONOMER | -